KBase model GCF_000317305.3: Streptomycin biosynthesis
Organism: Mycolicibacterium neoaurum VKM Ac-1815D
5 reactions and 9 genes.
The model file names no subsystems; reactions are grouped by the subsystem or pathway that their identifiers have in BiGG, VMH, KEGG or MetaCyc, so a group may be only a fragment of its pathway.

1. dTTP:alpha-D-glucose-1-phosphate thymidylyltransferase, EC 2.7.7.24
   Glucose-1-phosphate + TTP <-> PPi + dTDPglucose  (cytosol)
   Genes: D174_RS04225 and D174_RS06170

2. dTDPglucose 4,6-hydro-lyase, EC 4.2.1.46
   dTDPglucose -> H2O + dTDP-4-oxo-6-deoxy-D-glucose  (cytosol)
   Genes: D174_RS06175 and D174_RS06860

3. dTDP-4-dehydro-6-deoxy-D-glucose 3,5-epimerase, EC 5.1.3.13
   dTDP-4-oxo-6-deoxy-D-glucose <-> dTDP-4-oxo-L-rhamnose  (cytosol)
   Genes: D174_RS06855 and D174_RS06180

4. dTDP-6-deoxy-L-mannose:NADP+ 4-oxidoreductase, EC 1.1.1.133
   NADP + dTDP-rhamnose <-> NADPH + H+ + dTDP-4-oxo-L-rhamnose  (cytosol)
   Genes: D174_RS08250 and D174_RS06180

5. 1D-myo-Inositol 3-phosphate phosphohydrolase, EC 3.1.3.25
   H2O + Inositol 3-phosphate -> Phosphate + L-Inositol  (cytosol)
   Genes: D174_RS13080 and D174_RS11845

Genes: D174_RS06855, D174_RS06180, D174_RS06175, D174_RS06860, D174_RS04225, D174_RS06170, D174_RS13080, D174_RS11845, D174_RS08250